# O-Antigen repeat unit biosynthesis - Mycobacterium tuberculosis CTRI-2
KEGG pathway mto00542
Organism: Mycobacterium tuberculosis CTRI-2 (Prokaryotes > Bacteria > Actinomycetota > Mycobacterium)
Projected from a reference pathway through KEGG orthologs, so not all of it need apply to this organism.
Class: Metabolism > Glycan biosynthesis and metabolism

Genes
* rfe (MTCTRI2_1335): undecaprenyl-phosphate alpha-N-acetylglucosaminyltransferase rfe (UDP-GlcNAc transferase) [K02851; EC 2.7.8.33, 2.7.8.35]
